One subsystem of Path2Models BMID000000142688, a genome-scale metabolic model of Tepidanaerobacter acetatoxydans (strain DSM 21804 / JCM 16047 / Re1): 14 reactions and 19 genes.
The model assigns no subsystems; reactions are grouped by the KEGG pathway of their KEGG reaction, so a group may be only a fragment of its pathway. Arrows are two-way because the pipeline did not curate directions.

- H2O + cis-aconitate(3-) <=> isocitrate(3-) in the intracellular. isocitrate hydro-lyase (cis-aconitate-forming) (EC 4.2.1.3), encoded by TEPIRE1_1790 or TEPIRE1_26170 or TEPIRE1_26180.
- H2O + cis-aconitate(3-) <=> citrate in the intracellular. citrate hydro-lyase (cis-aconitate-forming) (EC 4.2.1.3, 4.2.1.4), encoded by TEPIRE1_1790 or TEPIRE1_26170 or TEPIRE1_26180.
- H2O + acetyl-CoA(4-) + oxaloacetate <=> H(+) + CoA + citrate in the intracellular. acetyl-CoA:oxaloacetate C-acetyltransferase (thioester-hydrolysing) (EC 2.3.3.1, 2.3.3.3, 4.1.3.7), encoded by TEPIRE1_26140 or TEPIRE1_26150 or TEPIRE1_26160.
- H(+) + 3-phospho-D-glycerate + ADP <=> D-glycerate + ATP in the intracellular. ATP:(R)-glycerate 3-phosphotransferase (EC 2.7.1.31), encoded by TEPIRE1_24610.
- succinyl-CoA(5-) <=> (R)-methylmalonyl-CoA(5-) in the intracellular. (R)-Methylmalonyl-CoA CoA-carbonylmutase (EC 5.4.99.2), encoded by TEPIRE1_14800 or TEPIRE1_14810.
- (R)-methylmalonyl-CoA(5-) <=> (S)-methylmalonyl-CoA(5-) in the intracellular. Methylmalonyl-CoA epimerase (EC 5.1.99.1), encoded by TEPIRE1_14830.
- pyruvate + glyoxylate <=> 4-hydroxy-2-oxoglutarate(2-) in the intracellular. 4-hydroxy-2-oxoglutarate glyoxylate-lyase (pyruvate-forming) (EC 4.1.1.3, 4.1.2.14, 4.1.3.16), encoded by TEPIRE1_21220.
- H2O + 2-phosphonatoglycolate(3-) <=> glycolate + phosphate in the intracellular. 2-Phosphoglycolate phosphohydrolase (EC 3.1.3.18), encoded by TEPIRE1_18910.
- H2O + crotonoyl-CoA(4-) <=> (R)-3-hydroxybutanoyl-CoA(4-) in the intracellular. (3R)-3-Hydroxybutanoyl-CoA hydro-lyase (EC 1.1.1.36, 4.2.1.55), encoded by TEPIRE1_21100.
- (2S)-ethylmalonyl-CoA <=> (S)-ethylmalonyl-CoA in the intracellular. (2S)-ethylmalonyl-CoA epimerase (EC 5.1.99.1), encoded by TEPIRE1_14830.
- H(+) + L-glutamine zwitterion + ADP + phosphate <=> NH4(+) + ATP + L-glutamate in the intracellular. L-Glutamate:ammonia ligase (ADP-forming) (EC 6.3.1.2), encoded by TEPIRE1_28800.
- glycine + (6S)-5,6,7,8-tetrahydrofolate + NAD(+) <=> NADH(2-) + CO(2) + NH4(+) + (6R)-5,10-methylenetetrahydrofolate in the intracellular. glycine synthase (EC 1.4.4.2, 1.8.1.4, 2.1.2.10), encoded by TEPIRE1_3440 or TEPIRE1_3870 or TEPIRE1_6260 or TEPIRE1_3860.
- (6R)-5,10-methylenetetrahydrofolate + H2O + glycine <=> L-serine + (6S)-5,6,7,8-tetrahydrofolate in the intracellular. 5,10-Methylenetetrahydrofolate:glycine hydroxymethyltransferase (EC 2.1.2.1), encoded by TEPIRE1_24280 or TEPIRE1_3860.
- L-serine + glyoxylate <=> glycine + 3-hydroxypyruvate in the intracellular. L-Serine:glyoxylate aminotransferase (EC 2.6.1.45), encoded by TEPIRE1_24280.

Subsystem: Glyoxylate and dicarboxylate metabolism